4 hydroxyphenylacetate catabolism in an organism or community that the file does not name
Subsystem of SRR9206104.asm1 (Gibbons-Lab/2021_microbiome_course_data), a genome-scale metabolic model of an organism or community that the file does not name. It holds 5 reactions and 1 gene.
The model file names no subsystems; reactions are grouped by the subsystem or pathway that their identifiers have in BiGG, VMH, KEGG or MetaCyc, so a group may be only a fragment of its pathway.

1. 4 hydroxyphenylacetate 3 monooxygenase nadh, EC 1.14.14.9
   4-Hydroxyphenylacetate + H+ + Nicotinamide adenine dinucleotide - reduced + O2 → 3-4-Dihydroxyphenylacetate + H2O + Nicotinamide adenine dinucleotide  (cytosol)

2. 3 4 dihydroxyphenylacetate 2 3 dioxygenase, EC 1.13.11.15
   3-4-Dihydroxyphenylacetate + O2 → 2-Hydroxy-5-carboxymethylmuconate-Semialdehyde + H+  (cytosol)

3. 4 carboxy 2 hydroxymuconate 6 semialdehyde dehydrogenase, EC 1.1.1.312, 1.2.1.60
   2-Hydroxy-5-carboxymethylmuconate-Semialdehyde + H2O + Nicotinamide adenine dinucleotide → 5-Carboxymethyl-2-hydroxymuconate + 2 H+ + Nicotinamide adenine dinucleotide - reduced  (cytosol)

4. 5 carboxymethyl 2 hydroxymuconate delta isomerase, EC 5.3.3.10
   5-Carboxymethyl-2-hydroxymuconate → 5-Carboxy-2-oxohept-3-enedioate  (cytosol)

5. 5 carboxy 2 oxohept 3 enedioate decarboxylation
   5-Carboxy-2-oxohept-3-enedioate + H+ → 2-Hydroxyhepta-2-4-dienedioate + CO2  (cytosol)
   Genes: k141_473_38